1,6-Anhydro-N-acetylmuramic Acid Recycling (SMP0709271)

Organism: Geobacter sp. M18
Category: Metabolite Pathway / Metabolic
Propagated by homology from SMP0002076

Summary
Most bacteria, including Escherichia coli, are composed of murein which protects and stabilizes the cell wall. Over half of the murein is broken down by Escherichia coli and recycled for the next generation. The main muropeptide is GlcNAc-anhydro-N-acetylmuramic acid (anhMurNAc)-l-Ala-γ-d-Glu-meso-Dap-d-Ala which enters the cytoplasm by AmpG protein. The peptide is then released from the muropeptide. 1,6-Anhydro-N-acetylmuramic acid (anhMurNAc) is recycled by its conversion to N-acetylglucosamine-phosphate (GlcNAc-P). The sugar is phosphorylated by anhydro-N-acetylmuramic acid kinase (AnmK) to produce MurNAc-P. Etherase cleaves MurNAc-P to produce N-acetyl-D-glucosamine 6-phosphate. The product can undergo further degradation or be recycled into peptidoglycan monomers. The pathway's final product is a peptidoglycan biosynthesis precursor, UDP-N-acetyl-α-D-muramate. The enzyme muropeptide ligase (mpl), attaches the recovered Ala-Glu-DAP tripeptide to the precursor UDP-N-acetyl-α-D-muramate to return to the peptide to the peptidoglycan biosynthetic pathway to synthesize the cell wall.